Glyoxylate and dicarboxylate metabolism in Alloalcanivorax dieselolei B5
Subsystem of KBase model GCF_000300005.1, a genome-scale metabolic model of Alloalcanivorax dieselolei B5. It holds 13 reactions and 16 genes.
The model file names no subsystems; reactions are grouped by the subsystem or pathway that their identifiers have in BiGG, VMH, KEGG or MetaCyc, so a group may be only a fragment of its pathway.

reaction | equation | compartment | EC | gene rule | PMID
rxn02168_c0: (3R)-3-Hydroxybutanoyl-CoA hydro-lyase | (R)-3-Hydroxybutanoyl-CoA ⇌ H2O + Crotonyl-CoA | cytosol | 4.2.1.55 | B5T_RS20450 | -
rxn01280_c0: (R)-Glycerate:NAD+ oxidoreductase | NAD + Glycerate ⇌ NADH + H+ + Tartronate semialdehyde | cytosol | 1.1.1.60 | B5T_RS13305 | -
rxn01015_c0: hydroxypyruvate aldose-ketose-isomerase | Hydroxypyruvate ⇌ Tartronate semialdehyde | cytosol | 5.3.1.22 | B5T_RS12915 | -
rxn01281_c0: (R)-Glycerate:NADP+ oxidoreductase | NADP + Glycerate ⇌ NADPH + H+ + Tartronate semialdehyde | cytosol | 1.1.1.60 | B5T_RS13305 | -
rxn00336_c0: isocitrate glyoxylate-lyase (succinate-forming) | Isocitrate ⇌ Succinate + Glyoxalate | cytosol | 4.1.3.1 | B5T_RS16720 | -
rxn05734_c0: aldehyde dehydrogenase (glyoxylate, NAD) | H2O + NAD + Glyoxalate ⇌ NADH + 2 H+ + Oxalate | cytosol | - | B5T_RS00195 and B5T_RS21765 and B5T_RS09405 and B5T_RS08010 and B5T_RS08080 | -
rxn01453_c0: (R)-3-Hydroxybutanoyl-CoA:NADP+ oxidoreductase | NADP + (R)-3-Hydroxybutanoyl-CoA ⇌ NADPH + H+ + Acetoacetyl-CoA | cytosol | 1.1.1.36 | B5T_RS20440 | -
rxn00006_c0: hydrogen-peroxide:hydrogen-peroxide oxidoreductase | 2 H2O2 → 2 H2O + O2 | cytosol | 1.11.1.21, 1.11.1.6 | B5T_RS21215 | -
rxn00691_c0: 10-Formyltetrahydrofolate amidohydrolase | H2O + 10-Formyltetrahydrofolate → Formate + H+ + Tetrahydrofolate | cytosol | 3.5.1.10 | B5T_RS13970 | -
rxn00371_c0: Formate:NAD+ oxidoreductase | NAD + Formate → NADH + CO2 | cytosol | 1.17.1.9, 1.2.1.2 | B5T_RS01580 or B5T_RS14510 | -
rxn12822_c0: L-Glutamate:ferredoxin oxidoreductase (transaminating) | 2 L-Glutamate + 2 Oxidizedferredoxin ⇌ 2-Oxoglutarate + L-Glutamine + 2 H+ + 2 Reducedferredoxin | cytosol | 1.4.7.1 | B5T_RS11595 | -
rxn00980_c0: 2-Phosphoglycolate phosphohydrolase | H2O + 2-Phosphoglycolate → Phosphate + Glycolate | cytosol | 3.1.3.18 | B5T_RS21410 | -
rxn01014_c0: hydroxypyruvate carboxy-lyase (glycolaldehyde-forming) | CO2 + Glycolaldehyde → H+ + Hydroxypyruvate | cytosol | 4.1.1.40 | - | -

Genes: B5T_RS20450, B5T_RS13305, B5T_RS16720, B5T_RS12915, B5T_RS20440, B5T_RS00195, B5T_RS21765, B5T_RS09405, B5T_RS08010, B5T_RS08080, B5T_RS21215, B5T_RS13970, B5T_RS11595, B5T_RS01580, B5T_RS14510, B5T_RS21410